One subsystem of Sulfurospirillum_0 (cgj-tang/MAMBO_MCMC_run), a genome-scale metabolic model of Sulfurospirillum deleyianum DSM 6946: 3 reactions and 3 genes.
The model file names no subsystems; reactions are grouped by the subsystem or pathway that their identifiers have in BiGG, VMH, KEGG or MetaCyc, so a group may be only a fragment of its pathway.

- H2O + NADP + 5-(2'-Formylethyl)-4,6-dihydroxypicolinate <-> NADPH + 2 H+ + 5-(2'-Carboxyethyl)-4,6-dihydroxypicolinate in the cytosol_0. rxn03366 (EC 1.2.1.-), encoded by fig|525898.7.peg.322.
- H2O + NAD + 5-(2'-Formylethyl)-4,6-dihydroxypicolinate <-> NADH + 2 H+ + 5-(2'-Carboxyethyl)-4,6-dihydroxypicolinate in the cytosol_0. rxn03365 (EC 1.2.1.-), encoded by fig|525898.7.peg.322.
- H2O + Indole-3-acetamide -> NH3 + Indoleacetate in the cytosol_0. Indole-3-acetamide amidohydrolase (EC 3.5.1.4), encoded by (fig|525898.7.peg.1607) or (fig|525898.7.peg.50).

Genes: fig|525898.7.peg.322, fig|525898.7.peg.1607, fig|525898.7.peg.50

Subsystem: Tryptophan metabolism